A KEGG organism pathway
Organism: Lysinibacillus sp. RS11 (Prokaryotes > Bacteria > Bacilli > Lysinibacillus)
Projected from a reference pathway through KEGG orthologs, so not all of it need apply to this organism.
Only part of this genome's gene assignments is listed here.

Interactions and regulation (reference wiring, genes placed by orthology):
Key: -> activation, -| inhibition, => induced expression, =| repressed expression, --- binding, -+- dissociation, ..> indirect effect, -/- lost interaction, ... state change.
dltC --- D-Alanine

Genes:
dltA (AB9L17_20635): D-alanine--poly(phosphoribitol) ligase subunit 1 [K03367; EC 6.1.1.13]
dltD (AB9L17_20650): D-alanine transfer protein [K03740]
dltC (AB9L17_20645): D-alanine--poly(phosphoribitol) ligase subunit 2 [K14188; EC 6.1.1.13]

The pathway described above: Cationic antimicrobial peptide (CAMP) resistance - Lysinibacillus sp. RS11
KEGG pathway lyr01503
Class: Human Diseases > Drug resistance: antimicrobial
